SRR9275422.asm1 (Gibbons-Lab/2021_microbiome_course_data): Pentose and glucuronate interconversions
Organism: an organism or community that the file does not name
6 reactions and 3 genes.
The model file names no subsystems; reactions are grouped by the subsystem or pathway that their identifiers have in BiGG, VMH, KEGG or MetaCyc, so a group may be only a fragment of its pathway.

1. D-arabinitol transport in via proton symporter (ABTpp2)
   D-Arabitol [extracellular space] + H+ [extracellular space] => D-Arabitol [cytosol] + H+ [cytosol]
   Genes: k141_21_63

2. D-arabitol dehydrogenase (ABTDG), EC 1.1.1.11
   D-Arabitol + NAD+ <=> H+ + NADH + D-Xylulose  (cytosol)

3. Arabinose reductase (ARABR), EC 1.1.1.2, 1.1.1.21
   L-Arabinose + H+ + NADPH => L Arabinitol + NADP+  (cytosol)
   Genes: k141_13_97 or k141_28_258

4. Ribitol transport in via proton symporter (Rbtt2)
   H+ [extracellular space] + Ribitol [extracellular space] => H+ [cytosol] + Ribitol [cytosol]
   Genes: k141_21_63

5. Ribitol dehydrogenase (RBTDG), EC 1.1.1.56
   NAD+ + Ribitol <=> H+ + NADH + D-Ribulose  (cytosol)

6. D-ribulokinase (D-ribulose) (RBK_Dr), EC 2.7.1.16, 2.7.1.47
   ATP + D-Ribulose => ADP + H+ + D-Ribulose 5-phosphate  (cytosol)